Pathway: Peptidoglycan biosynthesis - Vibrio anguillarum 775
KEGG pathway van00550
Organism: Vibrio anguillarum 775 (Prokaryotes > Bacteria > other Gammaproteobacteria > Vibrio)
Projected from a reference pathway through KEGG orthologs, so not all of it need apply to this organism.
Class: Metabolism > Glycan biosynthesis and metabolism

Peptidoglycan is a macromolecule made of long aminosugar strands cross-linked by short peptides. It forms the cell wall in bacteria surrounding the cytoplasmic membrane. The glycan strands are typically comprised of repeating N-acetylglucosamine (GlcNAc) and N-acetylmuramic acid (MurNAc) disaccharides. Each MurNAc is linked to a peptide of three to five amino acid residues. Disaccharide subunits are first assembled on the cytoplasmic side of the bacterial membrane on a polyisoprenoid anchor (lipid I and II). Polymerization of disaccharide subunits by transglycosylases and cross-linking of glycan strands by transpeptidases occur on the other side of the membrane. Bacterial cell wall biosynthesis inhibitors form a major class of antibiotics.

## Reactions
UDP-N-acetyl-alpha-D-glucosamine => UDP-N-acetyl-3-(1-carboxyvinyl)-D-glucosamine. Phosphoenolpyruvate + UDP-N-acetyl-alpha-D-glucosamine <=> UDP-N-acetyl-3-(1-carboxyvinyl)-D-glucosamine + Orthophosphate (R00660, EC 2.5.1.7). Catalysed by UDP-N-acetylglucosamine 1-carboxyvinyltransferase: VAA_02754.
UDP-N-acetyl-3-(1-carboxyvinyl)-D-glucosamine => UDP-N-acetylmuramate. UDP-N-acetylmuramate + NAD+ <=> UDP-N-acetyl-3-(1-carboxyvinyl)-D-glucosamine + NADH + H+ (R03191, EC 1.3.1.98). Catalysed by UDP-N-acetylmuramate dehydrogenase: VAA_00049.
UDP-N-acetylmuramate => UDP-N-acetylmuramoyl-L-alanine. ATP + UDP-N-acetylmuramate + L-Alanine <=> ADP + Orthophosphate + UDP-N-acetylmuramoyl-L-alanine (R03193, EC 6.3.2.8). Catalysed by UDP-N-acetylmuramate--alanine ligase: VAA_03715.
UDP-N-acetylmuramoyl-L-alanine => UDP-N-acetylmuramoyl-L-alanyl-D-glutamate. ATP + UDP-N-acetylmuramoyl-L-alanine + D-Glutamate <=> ADP + Orthophosphate + UDP-N-acetylmuramoyl-L-alanyl-D-glutamate (R02783, EC 6.3.2.9). Catalysed by UDP-N-acetylmuramoylalanine--D-glutamate ligase: VAA_03718.
UDP-N-acetylmuramoyl-L-alanyl-gamma-D-glutamyl-L-lysine + D-Alanyl-D-alanine => UDPMurNAc(oyl-L-Ala-D-gamma-Glu-L-Lys-D-Ala-D-Ala). ATP + UDP-N-acetylmuramoyl-L-alanyl-gamma-D-glutamyl-L-lysine + D-Alanyl-D-alanine <=> ADP + Orthophosphate + UDPMurNAc(oyl-L-Ala-D-gamma-Glu-L-Lys-D-Ala-D-Ala) (R04573, EC 6.3.2.10). Catalysed by UDP-N-acetylmuramoyl-tripeptide--D-alanyl-D-alanine ligase: VAA_03720.
UDPMurNAc(oyl-L-Ala-D-gamma-Glu-L-Lys-D-Ala-D-Ala) + di-trans,poly-cis-Undecaprenyl phosphate => MurAc(oyl-L-Ala-D-gamma-Glu-L-Lys-D-Ala-D-Ala)-diphospho-undecaprenol. UDPMurNAc(oyl-L-Ala-D-gamma-Glu-L-Lys-D-Ala-D-Ala) + di-trans,poly-cis-Undecaprenyl phosphate <=> UMP + MurAc(oyl-L-Ala-D-gamma-Glu-L-Lys-D-Ala-D-Ala)-diphospho-undecaprenol (R05629, EC 2.7.8.13). Catalysed by phospho-N-acetylmuramoyl-pentapeptide-transferase: VAA_03719.
MurAc(oyl-L-Ala-D-gamma-Glu-L-Lys-D-Ala-D-Ala)-diphospho-undecaprenol => Undecaprenyl-diphospho-N-acetylmuramoyl-(N-acetylglucosamine)-L-alanyl-gamma-D-glutamyl-L-lysyl-D-alanyl-D-alanine. MurAc(oyl-L-Ala-D-gamma-Glu-L-Lys-D-Ala-D-Ala)-diphospho-undecaprenol + UDP-N-acetyl-alpha-D-glucosamine <=> Undecaprenyl-diphospho-N-acetylmuramoyl-(N-acetylglucosamine)-L-alanyl-gamma-D-glutamyl-L-lysyl-D-alanyl-D-alanine + UDP (R05662, EC 2.4.1.227). Catalysed by UDP-N-acetylglucosamine--N-acetylmuramyl-(pentapeptide) pyrophosphoryl-undecaprenol N-acetylglucosamine transferase: VAA_03716.
UDP-N-acetylmuramoyl-L-alanyl-D-glutamate => UDP-N-acetylmuramoyl-L-alanyl-gamma-D-glutamyl-meso-2,6-diaminopimelate. ATP + UDP-N-acetylmuramoyl-L-alanyl-D-glutamate + meso-2,6-Diaminoheptanedioate <=> ADP + Orthophosphate + UDP-N-acetylmuramoyl-L-alanyl-gamma-D-glutamyl-meso-2,6-diaminopimelate (R02788, EC 6.3.2.13). Catalysed by UDP-N-acetylmuramoyl-L-alanyl-D-glutamate--2,6-diaminopimelate ligase: VAA_03721.
UDP-N-acetylmuramoyl-L-alanyl-gamma-D-glutamyl-meso-2,6-diaminopimelate + D-Alanyl-D-alanine => UDP-N-acetylmuramoyl-L-alanyl-D-glutamyl-6-carboxy-L-lysyl-D-alanyl-D-alanine. ATP + UDP-N-acetylmuramoyl-L-alanyl-gamma-D-glutamyl-meso-2,6-diaminopimelate + D-Alanyl-D-alanine <=> ADP + Orthophosphate + UDP-N-acetylmuramoyl-L-alanyl-D-glutamyl-6-carboxy-L-lysyl-D-alanyl-D-alanine (R04617, EC 6.3.2.10). Catalysed by UDP-N-acetylmuramoyl-tripeptide--D-alanyl-D-alanine ligase: VAA_03720.
UDP-N-acetylmuramoyl-L-alanyl-D-glutamyl-6-carboxy-L-lysyl-D-alanyl-D-alanine + di-trans,poly-cis-Undecaprenyl phosphate => Undecaprenyl-diphospho-N-acetylmuramoyl-L-alanyl-D-glutamyl-meso-2,6-diaminopimeloyl-D-alanyl-D-alanine. UDP-N-acetylmuramoyl-L-alanyl-D-glutamyl-6-carboxy-L-lysyl-D-alanyl-D-alanine + di-trans,poly-cis-Undecaprenyl phosphate <=> UMP + Undecaprenyl-diphospho-N-acetylmuramoyl-L-alanyl-D-glutamyl-meso-2,6-diaminopimeloyl-D-alanyl-D-alanine (R05630, EC 2.7.8.13). Catalysed by phospho-N-acetylmuramoyl-pentapeptide-transferase: VAA_03719.
Undecaprenyl-diphospho-N-acetylmuramoyl-L-alanyl-D-glutamyl-meso-2,6-diaminopimeloyl-D-alanyl-D-alanine => Undecaprenyl-diphospho-N-acetylmuramoyl-(N-acetylglucosamine)-L-alanyl-D-glutamyl-meso-2,6-diaminopimeloyl-D-alanyl-D-alanine. Undecaprenyl-diphospho-N-acetylmuramoyl-L-alanyl-D-glutamyl-meso-2,6-diaminopimeloyl-D-alanyl-D-alanine + UDP-N-acetyl-alpha-D-glucosamine <=> Undecaprenyl-diphospho-N-acetylmuramoyl-(N-acetylglucosamine)-L-alanyl-D-glutamyl-meso-2,6-diaminopimeloyl-D-alanyl-D-alanine + UDP (R05032, EC 2.4.1.227). Catalysed by UDP-N-acetylglucosamine--N-acetylmuramyl-(pentapeptide) pyrophosphoryl-undecaprenol N-acetylglucosamine transferase: VAA_03716.
UDP-N-acetyl-3-(1-carboxyvinyl)-D-glucosamine => UDP-N-acetylmuramate. UDP-N-acetylmuramate + NADP+ <=> UDP-N-acetyl-3-(1-carboxyvinyl)-D-glucosamine + NADPH + H+ (R03192, EC 1.3.1.98). Catalysed by UDP-N-acetylmuramate dehydrogenase: VAA_00049.
D-Alanine <=> D-Alanyl-D-alanine. ATP + 2 D-Alanine <=> ADP + Orthophosphate + D-Alanyl-D-alanine (R01150, EC 6.3.2.4). Catalysed by D-alanine-D-alanine ligase: VAA_03030, VAA_00329.
trans,trans-Farnesyl diphosphate => di-trans,poly-cis-Undecaprenyl diphosphate. trans,trans-Farnesyl diphosphate + 8 Isopentenyl diphosphate <=> di-trans,poly-cis-Undecaprenyl diphosphate + 8 Diphosphate (R06447, EC 2.5.1.31). Catalysed by undecaprenyl diphosphate synthase: VAA_03573.
di-trans,poly-cis-Undecaprenyl diphosphate => di-trans,poly-cis-Undecaprenyl phosphate. di-trans,poly-cis-Undecaprenyl diphosphate + H2O <=> di-trans,poly-cis-Undecaprenyl phosphate + Orthophosphate (R05627, EC 3.6.1.27). Catalysed by undecaprenyl-diphosphatase: VAA_00688; undecaprenyl-diphosphatase: VAA_03800.

## Other genes on the map
VAA_02627: Multimodular transpeptidase-transglycosylase PBP 1A [K05366; EC 2.4.99.28, 3.4.16.4]
VAA_00759: Peptidoglycan glycosyltransferase [K05365; EC 2.4.99.28, 3.4.16.4]
VAA_01098: Cell elongation specific D,D-transpeptidase [K05515; EC 3.4.16.4]
VAA_03722: Peptidoglycan glycosyltransferase [K03587; EC 3.4.16.4]
VAA_01101: D-alanyl-D-alanine serine-type carboxypeptidase [K07258; EC 3.4.16.4]
VAA_00793: D-alanyl-meso-diaminopimelate endopeptidase [K07259; EC 3.4.16.4, 3.4.21.-]

## Compounds on the reference map, across all species
UDP-N-acetyl-alpha-D-glucosamine; D-Alanine; trans,trans-Farnesyl diphosphate; UDP-N-acetylmuramoyl-L-alanyl-D-glutamate; D-Alanyl-D-alanine; UDP-N-acetylmuramate; UDP-N-acetylmuramoyl-L-alanine; di-trans,poly-cis-Undecaprenyl diphosphate; UDP-N-acetyl-3-(1-carboxyvinyl)-D-glucosamine; UDPMurNAc(oyl-L-Ala-D-gamma-Glu-L-Lys-D-Ala-D-Ala); MurAc(oyl-L-Ala-D-gamma-Glu-L-Lys-D-Ala-D-Ala)-diphospho-undecaprenol; UDP-N-acetylmuramoyl-L-alanyl-gamma-D-glutamyl-meso-2,6-diaminopimelate; UDP-N-acetylmuramoyl-L-alanyl-D-glutamyl-6-carboxy-L-lysyl-D-alanyl-D-alanine; UDP-N-acetylmuramoyl-L-alanyl-gamma-D-glutamyl-L-lysine; Undecaprenyl-diphospho-N-acetylmuramoyl-(N-acetylglucosamine)-L-alanyl-gamma-D-glutamyl-L-lysyl-D-alanyl-D-alanine; Undecaprenyl-diphospho-N-acetylmuramoyl-(N-acetylglucosamine)-L-alanyl-D-isoglutaminyl-L-lysyl-D-alanyl-D-alanine; Undecaprenyl-diphospho-N-acetylmuramoyl-(N-acetylglucosamine)-L-alanyl-D-isoglutaminyl-L-lysyl-(glycyl)5-D-alanyl-D-alanine; Crosslinked peptidoglycan; Undecaprenyl-diphospho-N-acetylmuramoyl-L-alanyl-D-glutamyl-meso-2,6-diaminopimeloyl-D-alanyl-D-alanine; Undecaprenyl-diphospho-N-acetylmuramoyl-(N-acetylglucosamine)-L-alanyl-D-glutamyl-meso-2,6-diaminopimeloyl-D-alanyl-D-alanine; Undecaprenyl-diphospho-N-acetylmuramoyl-(N-acetylglucosamine)-L-alanyl-D-isoglutaminyl-L-lysyl-(glycyl)-D-alanyl-D-alanine; Undecaprenyl-diphospho-N-acetylmuramoyl-(N-acetylglucosamine)-L-alanyl-D-isoglutaminyl-L-lysyl-(glycyl)3-D-alanyl-D-alanine; Undecaprenyl-diphospho-N-acetylmuramoyl-(N-acetylglucosamine)-L-alanyl-gamma-D-glutamyl-L-lysyl-(L-alanyl-L-alanyl)-D-alanyl-D-alanine; Undecaprenyl-diphospho-N-acetylmuramoyl-(N-acetylglucosamine)-L-alanyl-gamma-D-glutamyl-L-lysyl-(L-alanyl)-D-alanyl-D-alanine; di-trans,poly-cis-Undecaprenyl phosphate; di-trans,poly-cis-Undecaprenol

## Related pathways
Amino sugar and nucleotide sugar metabolism; Terpenoid backbone biosynthesis
